Histidine metabolism in Latilactobacillus sakei
Subsystem of Lactobacillus sakei strain J18 (Tjmoutinho/Lactobacillus), a genome-scale metabolic model of Latilactobacillus sakei. It holds 3 reactions and 3 genes.
The model file names no subsystems; reactions are grouped by the subsystem or pathway that their identifiers have in BiGG, VMH, KEGG or MetaCyc, so a group may be only a fragment of its pathway.

reaction | equation | compartment | EC | gene rule | PMID
N-Formyl-L-aspartate amidohydrolase | H2O + N-Formyl-L-aspartate <=> L-Aspartate + Formate | cytosol | 3.5.1.15, 3.5.1.8 | 1599__SBML_DOTaSBML_DOT__peg_._1578 | -
N-Formimino-L-glutamate formiminohydrolase | L-Glutamate + Formamide => H2O + N-Formimino-L-glutamate | cytosol | 3.5.3.8 | 1599__SBML_DOTaSBML_DOT__peg_._471 | -
5-Formiminotetrahydrofolate:L-glutamate N-formiminotransferase | L-Glutamate + 5-Formiminotetrahydrofolate <=> Tetrahydrofolate + N-Formimino-L-glutamate | cytosol | 2.1.2.5 | 1599__SBML_DOTaSBML_DOT__peg_._496 | -

Genes: 1599__SBML_DOTaSBML_DOT__peg_._1578, 1599__SBML_DOTaSBML_DOT__peg_._471, 1599__SBML_DOTaSBML_DOT__peg_._496